Thiamine metabolism - Mycobacterium tuberculosis EAI5
KEGG pathway mtx00730
Organism: Mycobacterium tuberculosis EAI5 (Prokaryotes > Bacteria > Actinomycetota > Mycobacterium)
Derived from the reference map by orthology, which does not show that the pathway is active here.
Class: Metabolism > Metabolism of cofactors and vitamins

Thiamine biosynthesis, prokaryotes, AIR (+ DXP/glycine) => TMP/TPP (module M00895, partly present):
1. Sulfur-carrier protein => Adenylyl-[sulfur-carrier protein]. Reaction R07459. No gene is listed for this step.
2. Adenylyl-[sulfur-carrier protein] => Thiocarboxy-[sulfur-carrier protein]. Reaction R07461. No gene is listed for this step.
3. New starting compound: Glycine => Iminoglycine. Glycine + Oxygen <=> Iminoglycine + Hydrogen peroxide (R07463, EC 1.4.3.19). Catalysed by glycine oxidase: M943_02150.
4. 1-Deoxy-D-xylulose 5-phosphate + Iminoglycine + Thiocarboxy-[sulfur-carrier protein] => 2-[(2R,5Z)-2-Carboxy-4-methylthiazol-5(2H)-ylidene]ethyl phosphate. 1-Deoxy-D-xylulose 5-phosphate + Iminoglycine + Thiocarboxy-[sulfur-carrier protein] <=> 2-[(2R,5Z)-2-Carboxy-4-methylthiazol-5(2H)-ylidene]ethyl phosphate + Sulfur-carrier protein + 2 H2O (R10247, EC 2.8.1.10). Catalysed by thiazole synthase: thiG (M943_02160).
5. 2-[(2R,5Z)-2-Carboxy-4-methylthiazol-5(2H)-ylidene]ethyl phosphate => 2-(2-Carboxy-4-methylthiazol-5-yl)ethyl phosphate. Reaction R09977. No gene is listed for this step.
6. New starting compound: Aminoimidazole ribotide => 4-Amino-2-methyl-5-(phosphooxymethyl)pyrimidine. Aminoimidazole ribotide + S-Adenosyl-L-methionine <=> 4-Amino-2-methyl-5-(phosphooxymethyl)pyrimidine + 5'-Deoxyadenosine + L-Methionine + Formate + CO (R03472, EC 4.1.99.17). Catalysed by phosphomethylpyrimidine synthase: M943_02195.
7. 4-Amino-2-methyl-5-(phosphooxymethyl)pyrimidine => 4-Amino-5-hydroxymethyl-2-methylpyrimidine diphosphate. ATP + 4-Amino-2-methyl-5-(phosphooxymethyl)pyrimidine <=> ADP + 4-Amino-5-hydroxymethyl-2-methylpyrimidine diphosphate (R04509, EC 2.7.4.7). Catalysed by hydroxymethylpyrimidine/phosphomethylpyrimidine kinase: M943_02190.
8. 4-Amino-5-hydroxymethyl-2-methylpyrimidine diphosphate + 2-(2-Carboxy-4-methylthiazol-5-yl)ethyl phosphate => Thiamin monophosphate. 4-Amino-5-hydroxymethyl-2-methylpyrimidine diphosphate + 2-(2-Carboxy-4-methylthiazol-5-yl)ethyl phosphate <=> Thiamin monophosphate + Diphosphate + CO2 (R10712, EC 2.5.1.3). Catalysed by thiamine-phosphate pyrophosphorylase: M943_02145.
9. Thiamin monophosphate => Thiamin diphosphate. ATP + Thiamin monophosphate <=> ADP + Thiamin diphosphate (R00617, EC 2.7.4.16). Catalysed by thiamine-monophosphate kinase: M943_15330.

Thiamine salvage pathway, HMP/HET => TMP (module M00899, partly present):
1. 5-(2-Hydroxyethyl)-4-methylthiazole => 4-Methyl-5-(2-phosphooxyethyl)thiazole. Reaction R04448. No gene is listed for this step.
2. New starting compound: 4-Amino-5-hydroxymethyl-2-methylpyrimidine => 4-Amino-2-methyl-5-(phosphooxymethyl)pyrimidine. ATP + 4-Amino-5-hydroxymethyl-2-methylpyrimidine <=> ADP + 4-Amino-2-methyl-5-(phosphooxymethyl)pyrimidine (R03471, EC 2.7.1.49). Catalysed by hydroxymethylpyrimidine/phosphomethylpyrimidine kinase: M943_02190.
3. 4-Amino-2-methyl-5-(phosphooxymethyl)pyrimidine => 4-Amino-5-hydroxymethyl-2-methylpyrimidine diphosphate. Reaction R04509 (M943_02190), as in step 7 of module M00895.
4. 4-Amino-5-hydroxymethyl-2-methylpyrimidine diphosphate + 4-Methyl-5-(2-phosphooxyethyl)thiazole => Thiamin monophosphate. 4-Amino-5-hydroxymethyl-2-methylpyrimidine diphosphate + 4-Methyl-5-(2-phosphooxyethyl)thiazole <=> Diphosphate + Thiamin monophosphate (R03223, EC 2.5.1.3). Catalysed by thiamine-phosphate pyrophosphorylase: M943_02145.

Further reactions:
Thiamin monophosphate => Thiamine. Thiamin monophosphate + H2O <=> Thiamine + Orthophosphate (R02135, EC 3.1.3.100). Catalysed by ribosome biogenesis GTPase / thiamine phosphate phosphatase: M943_16685.
Thiamin diphosphate => Thiamin monophosphate. Thiamin diphosphate + H2O <=> Thiamin monophosphate + Orthophosphate (R00615, EC 3.6.1.-). Catalysed by ribosome biogenesis GTPase / thiamine phosphate phosphatase: M943_16685.
Thiamin diphosphate => Thiamin triphosphate. Thiamin diphosphate + ADP <=> Thiamin triphosphate + AMP (R11319, EC 2.7.4.3). Catalysed by adenylate kinase: M943_03820.
D-Glyceraldehyde 3-phosphate + Pyruvate => 1-Deoxy-D-xylulose 5-phosphate. Pyruvate + D-Glyceraldehyde 3-phosphate <=> 1-Deoxy-D-xylulose 5-phosphate + CO2 (R05636, EC 2.2.1.7). Catalysed by 1-deoxy-D-xylulose-5-phosphate synthase: M943_13870, M943_17440.
[Enzyme]-cysteine + L-Cysteine => [Enzyme]-S-sulfanylcysteine. [Enzyme]-cysteine + L-Cysteine <=> [Enzyme]-S-sulfanylcysteine + L-Alanine (R07460, EC 2.8.1.7). Catalysed by cysteine desulfurase: M943_15610.
